One subsystem of ShewyModel (benbowen/shewymodelfitness), a genome-scale metabolic model of Shewanella oneidensis MR-1: 4 reactions and 22 genes.

1. ATP maintenance requirment, EC 3.6.1.15, 3.6.1.3, 3.6.1.5
   ATP + H2O -> ADP + H+ + Phosphate  (C)
   Genes: GENE_ASSOCIATION:

2. DNA replication, Shewanella Oneidensis
   100 ATP + 27 dATP + 23 dCTP + 23 dGTP + 27 dTTP + 100 H2O -> 100 ADP + DNA, Shewanella oneidensis MR-1 + 100 H+ + 100 Phosphate + 100 Diphosphate  (C)
   Genes: GENE_ASSOCIATION:

3. Protein Synthesis, S. oneidensis
   1083 L-Alanyl-tRNA(Ala) + 449 L-Arginyl-tRNA(Arg) + 507 L-Asparaginyl-tRNA(Asn) + 660 L-Aspartyl-tRNA(Asp) + 107 L-Cysteinyl-tRNA(Cys) + 524 L-Glutaminyl-tRNA(Gln) + 612 L-Glutamyl-tRNA(Glu) + 934 Glycyl-tRNA(Gly) + 19944 GTP + 19974 H2O + 177 L-Histidyl-tRNA(His) + 506 L-Isoleucyl-tRNA(Ile) + 777 L-Leucyl-tRNA(Leu) + 505 L-Lysine-tRNA (Lys) + 257 L-Methionyl-tRNA (Met) + 330 L-Phenylalanyl-tRNA(Phe) + 436 L-Prolyl-tRNA(Pro) + 598 L-Seryl-tRNA(Ser) + 566 L-Threonyl-tRNA(Thr) + 125 L-Tryptophanyl-tRNA(Trp) + 253 L-Tyrosyl-tRNA(Tyr) + 596 L-Valyl-tRNA(Val) -> 19944 GDP + 29946 H+ + 19944 Phosphate + protein for shewanella MR-1 (aerobic growth) + 1083 tRNA(Ala) + 449 tRNA(Arg) + 507 tRNA(Asn) + 660 tRNA(Asp) + 107 tRNA(Cys) + 524 tRNA(Gln) + 612 tRNA (Glu) + 934 tRNA(Gly) + 177 tRNA(His) + 506 tRNA(Ile) + 777 tRNA(Leu) + 505 tRNA(Lys) + 257 tRNA(Met) + 330 tRNA(Phe) + 436 tRNA(Pro) + 598 tRNA(Ser) + 566 tRNA(Thr) + 125 tRNA(Trp) + 253 tRNA(Tyr) + 596 tRNA(Val)  (C)
   Genes: GENE_ASSOCIATION: (SO0228 and SO2328 and SO1630 and SO0231 and SO0236 and SO0238 and SO0243 and SO0252 and SO2112 and SO2302 and SO2780 and SO3652 and SO4120 and SO4246 and SO0230 and SO0235 and SO0245 and SO0248 and SO0255 and SO1357 and SO1632)

4. RNA replication, Shewanella oneidensis
   127 ATP + 23 CTP + 23 GTP + 100 H2O + 27 UTP -> 100 ADP + 100 H+ + 100 Phosphate + 100 Diphosphate + RNA, Shewanella oneidensis MR-1  (C)
   Genes: GENE_ASSOCIATION:

Subsystem: SUBSYSTEM: None